One subsystem of Gut microbiome atlas model msp_0135, a genome-scale metabolic model of [Clostridium] clostridioforme 2 (metagenomic species pangenome msp_0135): 10 reactions.
The model file names no subsystems; reactions are grouped by the subsystem or pathway that their identifiers have in BiGG, VMH, KEGG or MetaCyc, so a group may be only a fragment of its pathway.

reaction | equation | compartment | EC | gene rule | PMID
D-Glucitol:NAD+ 2-oxidoreductase | NAD + Sorbitol <=> NADH + H+ + D-Fructose | cytosol | 1.1.1.14, 1.1.1.15 | - | -
Protein-N(pai)-phosphohistidine:sugar N(pai)-phosphotransferase | H+ + D-Fructose + Protein N-pros-phosphohistidine => D-fructose-1-phosphate + Protein histidine | cytosol | 2.7.1.69 | - | -
ATP:D-fructose-1-phosphate 6-phosphotransferase | ATP + D-fructose-1-phosphate => ADP + D-fructose-1,6-bisphosphate | cytosol | 2.7.1.56 | - | -
D-Fructose 1-phosphate D-glyceraldehyde-3-phosphate-lyase | D-fructose-1-phosphate => Glycerone-phosphate + D-Glyceraldehyde | cytosol | 4.1.2.13 | - | -
L-Fuculose-1-phosphate lactaldehyde-lyase | L-Fuculose1-phosphate <=> Glycerone-phosphate + L-Lactaldehyde | cytosol | 4.1.2.17 | - | -
Protein-N(pai)-phosphohistidine:sugar N(pai)-phosphotransferase | H+ + D-Mannose + Protein N-pros-phosphohistidine => D-mannose-6-phosphate + Protein histidine | cytosol | 2.7.1.69 | - | -
D-Mannose 6-phosphate 1,6-phosphomutase | D-mannose-6-phosphate <=> D-Mannose1-phosphate | cytosol | 5.4.2.8 | - | -
GTP:alpha-D-mannose-1-phosphate guanylyltransferase | GTP + D-Mannose1-phosphate <=> PPi + GDP-mannose | cytosol | 2.7.7.13 | - | -
GDP-6-deoxy-D-mannose:NAD+ 4-oxidoreductase | NADH + H+ + GDP-4-dehydro-D-rhamnose => NAD + GDP-D-rhamnose | cytosol | 1.1.1.187, 1.1.1.281 | - | -
GDP-6-deoxy-D-mannose:NADP+ 4-oxidoreductase | NADP + GDP-D-rhamnose <=> NADPH + H+ + GDP-4-dehydro-D-rhamnose | cytosol | 1.1.1.187, 1.1.1.281 | - | -

Subsystem: Fructose and mannose metabolism